# Metabolic pathways - Rhodococcus sp. AH-ZY2 (part 8 of 9)
KEGG pathway rhoy01100
Organism: Rhodococcus sp. AH-ZY2 (Prokaryotes > Bacteria > Actinomycetota > Rhodococcus)
The steps and any description are KEGG's general ones. This genome's genes are matched to them by orthology.

[Further reactions]
Links Ubiquinol and Ubiquinone. 2 Ubiquinol + Oxygen + 4 H+ <=> 2 Ubiquinone + 2 H2O + 4 H+ (R11325, EC 7.1.1.7). Catalysed by cytochrome bd ubiquinol oxidase subunit I: QNA09_03295; cytochrome bd ubiquinol oxidase subunit II: cydB (QNA09_03300).
meso-2,6-Diaminoheptanedioate <=> UDP-N-acetylmuramoyl-L-alanyl-gamma-D-glutamyl-meso-2,6-diaminopimelate. ATP + UDP-N-acetylmuramoyl-L-alanyl-D-glutamate + meso-2,6-Diaminoheptanedioate <=> ADP + Orthophosphate + UDP-N-acetylmuramoyl-L-alanyl-gamma-D-glutamyl-meso-2,6-diaminopimelate (R02788, EC 6.3.2.13). Catalysed by UDP-N-acetylmuramoyl-L-alanyl-D-glutamate--2,6-diaminopimelate ligase: QNA09_13055.
UDP-N-acetylmuramoyl-L-alanyl-gamma-D-glutamyl-meso-2,6-diaminopimelate <=> UDP-N-acetylmuramoyl-L-alanyl-D-glutamyl-6-carboxy-L-lysyl-D-alanyl-D-alanine. ATP + UDP-N-acetylmuramoyl-L-alanyl-gamma-D-glutamyl-meso-2,6-diaminopimelate + D-Alanyl-D-alanine <=> ADP + Orthophosphate + UDP-N-acetylmuramoyl-L-alanyl-D-glutamyl-6-carboxy-L-lysyl-D-alanyl-D-alanine (R04617, EC 6.3.2.10). Catalysed by UDP-N-acetylmuramoyl-tripeptide--D-alanyl-D-alanine ligase: murF (QNA09_13050).
UDP-N-acetylmuramoyl-L-alanyl-D-glutamyl-6-carboxy-L-lysyl-D-alanyl-D-alanine <=> Undecaprenyl-diphospho-N-acetylmuramoyl-L-alanyl-D-glutamyl-meso-2,6-diaminopimeloyl-D-alanyl-D-alanine. UDP-N-acetylmuramoyl-L-alanyl-D-glutamyl-6-carboxy-L-lysyl-D-alanyl-D-alanine + di-trans,poly-cis-Undecaprenyl phosphate <=> UMP + Undecaprenyl-diphospho-N-acetylmuramoyl-L-alanyl-D-glutamyl-meso-2,6-diaminopimeloyl-D-alanyl-D-alanine (R05630, EC 2.7.8.13). Catalysed by phospho-N-acetylmuramoyl-pentapeptide-transferase: mraY (QNA09_13045).
Undecaprenyl-diphospho-N-acetylmuramoyl-L-alanyl-D-glutamyl-meso-2,6-diaminopimeloyl-D-alanyl-D-alanine <=> Undecaprenyl-diphospho-N-acetylmuramoyl-(N-acetylglucosamine)-L-alanyl-D-glutamyl-meso-2,6-diaminopimeloyl-D-alanyl-D-alanine. Undecaprenyl-diphospho-N-acetylmuramoyl-L-alanyl-D-glutamyl-meso-2,6-diaminopimeloyl-D-alanyl-D-alanine + UDP-N-acetyl-alpha-D-glucosamine <=> Undecaprenyl-diphospho-N-acetylmuramoyl-(N-acetylglucosamine)-L-alanyl-D-glutamyl-meso-2,6-diaminopimeloyl-D-alanyl-D-alanine + UDP (R05032, EC 2.4.1.227). Catalysed by UDP-N-acetylglucosamine--N-acetylmuramyl-(pentapeptide) pyrophosphoryl-undecaprenol N-acetylglucosamine transferase: murG (QNA09_13030).
UDP-glucose <=> D-Glucose 1-phosphate. UDP-glucose + H2O <=> UMP + D-Glucose 1-phosphate (R00287, EC 3.6.1.9). Catalysed by nucleoside triphosphate diphosphatase: QNA09_05050.
Sucrose <=> D-Glucose + D-Fructose. Sucrose + H2O <=> D-Fructose + D-Glucose (R00801, EC 3.2.1.20). Catalysed by alpha-glucosidase: QNA09_08350.
alpha,alpha-Trehalose <=> D-Glucose. alpha,alpha-Trehalose + H2O <=> 2 D-Glucose (R00010, EC 3.2.1.28). Catalysed by alpha,alpha-trehalase: otsB (QNA09_01330); alpha,alpha-trehalase: QNA09_13810.
UDP-glucose <=> alpha,alpha'-Trehalose 6-phosphate. UDP-glucose + alpha-D-Glucose 6-phosphate <=> UDP + alpha,alpha'-Trehalose 6-phosphate (R02737, EC 2.4.1.15). Catalysed by trehalose 6-phosphate synthase: QNA09_01840, QNA09_12500.
alpha,alpha'-Trehalose 6-phosphate <=> alpha,alpha-Trehalose. alpha,alpha'-Trehalose 6-phosphate + H2O <=> alpha,alpha-Trehalose + Orthophosphate (R02778, EC 3.1.3.12). Catalysed by trehalose 6-phosphate phosphatase: otsB (QNA09_08150), otsB (QNA09_26670).
Cellobiose <=> D-Glucose. Cellobiose + H2O <=> 2 D-Glucose (R00306, EC 3.2.1.21). Catalysed by beta-glucosidase: QNA09_12675.
Cellodextrin <=> Cellobiose. Cellodextrin + (n-2) H2O <=> (n-2) D-Glucose + Cellobiose (R02887, EC 3.2.1.21). Catalysed by beta-glucosidase: QNA09_12675.
beta-D-Glucoside <=> D-Glucose. beta-D-Glucoside + H2O <=> D-Glucose + ROH (R03527, EC 3.2.1.21). Catalysed by beta-glucosidase: QNA09_12675.
D-Glucuronolactone <=> D-Glucarate. D-Glucuronolactone + NAD+ + 2 H2O <=> D-Glucarate + NADH + H+ (R02957, EC 1.2.1.3). Catalysed by aldehyde dehydrogenase (NAD+): QNA09_02605, QNA09_03500, QNA09_07245, QNA09_12120, QNA09_19875, QNA09_21675, QNA09_21850.
2,5-Dioxopentanoate <=> 2-Oxoglutarate. 2,5-Dioxopentanoate + NAD+ + H2O <=> 2-Oxoglutarate + NADH + H+ (R11768, EC 1.2.1.-). Catalysed by alpha-ketoglutaric semialdehyde dehydrogenase: QNA09_23245.
O-Succinyl-L-homoserine <=> 2-Oxobutanoate. O-Succinyl-L-homoserine + H2O <=> 2-Oxobutanoate + Succinate + Ammonia (R00999, EC 2.5.1.48). Catalysed by cystathionine gamma-synthase: QNA09_05315.
O-Succinyl-L-homoserine <=> L-Homocysteine. O-Succinyl-L-homoserine + Hydrogen sulfide <=> L-Homocysteine + Succinate (R01288, EC 2.5.1.48, 2.5.1.-). Catalysed by cystathionine gamma-synthase: QNA09_05315; O-succinylhomoserine sulfhydrylase: QNA09_17895.
Toluate <=> cis-1,2-Dihydroxy-4-methylcyclohexa-3,5-diene-1-carboxylate. Toluate + Oxygen + NADPH + H+ <=> cis-1,2-Dihydroxy-4-methylcyclohexa-3,5-diene-1-carboxylate + NADP+ (R05291, EC 1.14.12.-). Catalysed by benzoate/toluate 1,2-dioxygenase subunit alpha: benA; benzoate/toluate 1,2-dioxygenase subunit beta: benB; benzoate/toluate 1,2-dioxygenase reductase component: benC.
cis-1,2-Dihydroxy-4-methylcyclohexa-3,5-diene-1-carboxylate <=> 4-Methylcatechol. cis-1,2-Dihydroxy-4-methylcyclohexa-3,5-diene-1-carboxylate + NADP+ <=> 4-Methylcatechol + CO2 + NADPH + H+ (R05293, EC 1.3.1.67). Catalysed by dihydroxycyclohexadiene carboxylate dehydrogenase: QNA09_21535.
Indole-3-acetaldehyde <=> Indole-3-acetate. Indole-3-acetaldehyde + NAD+ + H2O <=> Indole-3-acetate + NADH + H+ (R02678, EC 1.2.1.3). Catalysed by aldehyde dehydrogenase (NAD+): QNA09_02605, QNA09_03500, QNA09_07245, QNA09_12120, QNA09_19875, QNA09_21675, QNA09_21850.
(Indol-3-yl)acetamide <=> Indole-3-acetate. (Indol-3-yl)acetamide + H2O <=> Indole-3-acetate + Ammonia (R03096, EC 3.5.1.4). Catalysed by amidase: QNA09_13695, QNA09_14150, QNA09_21595.
3-Oxoadipate <=> 2-Maleylacetate. 3-Oxoadipate + NAD+ <=> 2-Maleylacetate + NADH + H+ (R02988, EC 1.3.1.32). Catalysed by maleylacetate reductase: QNA09_04830, QNA09_06805.
3-Oxoadipate <=> 2-Maleylacetate. 3-Oxoadipate + NADP+ <=> 2-Maleylacetate + NADPH + H+ (R02989, EC 1.3.1.32). Catalysed by maleylacetate reductase: QNA09_04830, QNA09_06805.
3,4-Dihydroxyphenylacetaldehyde <=> 3,4-Dihydroxyphenylacetate. 3,4-Dihydroxyphenylacetaldehyde + NAD+ + H2O <=> 3,4-Dihydroxyphenylacetate + NADH + H+ (R03300, EC 1.2.1.39). Catalysed by phenylacetaldehyde dehydrogenase: QNA09_15955.
3-Hydroxyanthranilate <=> Cinnavalininate. 2 3-Hydroxyanthranilate + 4 Oxygen <=> Cinnavalininate + 2 Superoxide + 2 Hydrogen peroxide + 2 H+ (R02670, EC 1.11.1.21, 1.11.1.6). Catalysed by catalase: QNA09_18000, QNA09_23315, QNA09_26750; catalase-peroxidase: katG.
Nicotinate D-ribonucleotide <=> Nicotinate. Nicotinate D-ribonucleotide + Diphosphate + ADP + Orthophosphate <=> Nicotinate + 5-Phospho-alpha-D-ribose 1-diphosphate + ATP + H2O + H+ (R01724, EC 6.3.4.21). Catalysed by nicotinate phosphoribosyltransferase: QNA09_04380, QNA09_07890.
Nicotinate <=> Nicotinamide. Nicotinamide + H2O <=> Nicotinate + Ammonia (R01268, EC 3.5.1.19). Catalysed by nicotinamidase/pyrazinamidase: QNA09_07885.
Nicotinate D-ribonucleotide <=> Deamino-NAD+. Deamino-NAD+ + H2O <=> AMP + Nicotinate D-ribonucleotide (R03004, EC 3.6.1.22, 3.6.1.9). Catalysed by NAD+ diphosphatase: nudC (QNA09_14545); nucleoside triphosphate diphosphatase: QNA09_05050.
Nicotinate D-ribonucleotide <=> Nicotinate D-ribonucleoside. Nicotinate D-ribonucleotide + H2O <=> Nicotinate D-ribonucleoside + Orthophosphate (R03346, EC 3.1.3.5). Catalysed by 5'-nucleotidase: QNA09_25750; 5'-nucleotidase: QNA09_17855; 5'/3'-nucleotidase: QNA09_17285.
Nicotinate D-ribonucleoside <=> Nicotinate. Nicotinate D-ribonucleoside + Orthophosphate <=> Nicotinate + alpha-D-Ribose 1-phosphate + H+ (R02295, EC 2.4.2.1). Catalysed by purine-nucleoside phosphorylase: QNA09_15155.
NAD+ <=> NADP+. ATP + NAD+ <=> ADP + NADP+ (R00104, EC 2.7.1.23). Catalysed by NAD+ kinase: QNA09_11835.
NAD+ <=> Nicotinamide. NAD+ + Histone N6-acetyl-L-lysine + H2O <=> Nicotinamide + Histone-L-lysine + O-Acetyl-ADP-ribose + H+ (R10633, EC 2.3.1.286). Catalysed by NAD-dependent protein deacetylase/lipoamidase: QNA09_07420.
NAD+ <=> Nicotinamide. NAD+ + Protein N6-acetyl-L-lysine + H2O <=> Nicotinamide + Protein lysine + O-Acetyl-ADP-ribose + H+ (R10634, EC 2.3.1.286). Catalysed by NAD-dependent protein deacetylase/lipoamidase: QNA09_07420.
NAD+ <=> NADP+. NADPH + NAD+ + H+ <=> NADP+ + NADH + H+ (R13176, EC 7.1.1.1). Catalysed by proton-translocating NAD(P)+ transhydrogenase subunit alpha: QNA09_07435, QNA09_07440; proton-translocating NAD(P)+ transhydrogenase subunit beta: QNA09_07445.
dGDP <=> dGTP. dGTP + Pyruvate <=> dGDP + Phosphoenolpyruvate (R01858, EC 2.7.1.40). Catalysed by pyruvate kinase: QNA09_11975, pyk.
dGDP <=> dGMP. ATP + dGMP <=> ADP + dGDP (R02090, EC 2.7.4.8). Catalysed by guanylate kinase: gmk.
dCDP <=> dCMP. ATP + dCMP <=> ADP + dCDP (R01665, EC 2.7.4.25). Catalysed by CMP/dCMP kinase: cmk.
Links Enzyme N6-(lipoyl)lysine + 4-Methyl-2-oxopentanoate and [Dihydrolipoyllysine-residue (2-methylpropanoyl)transferase] S-(3-methylbutanoyl)dihydrolipoyllysine. 4-Methyl-2-oxopentanoate + Enzyme N6-(lipoyl)lysine <=> [Dihydrolipoyllysine-residue (2-methylpropanoyl)transferase] S-(3-methylbutanoyl)dihydrolipoyllysine + CO2 (R01702, EC 1.2.4.4). Catalysed by 2-oxoisovalerate dehydrogenase E1 component subunit alpha: pdhA; 2-oxoisovalerate dehydrogenase E1 component subunit beta: QNA09_07465; 2-oxoisovalerate dehydrogenase E1 component: QNA09_19720.
GDP-mannose <=> GDP-D-mannuronate. GDP-mannose + H2O + 2 NAD+ <=> GDP-D-mannuronate + 2 NADH + 2 H+ (R00880, EC 1.1.1.132). Catalysed by GDP-mannose 6-dehydrogenase: QNA09_05105.
1,4-beta-D-Mannan <=> D-Mannose. 1,4-beta-D-Mannan + (n-1) H2O <=> n D-Mannose (R01332, EC 3.2.1.78). Catalysed by mannan endo-1,4-beta-mannosidase: QNA09_26180.
L-Alanine <=> D-Alanine (R00401, EC 5.1.1.1). Catalysed by alanine racemase: alr (QNA09_15565).
(1R,6S)-1,6-Dihydroxycyclohexa-2,4-diene-1-carboxylate <=> Benzoate. Benzoate + NADPH + H+ + Oxygen <=> (1R,6S)-1,6-Dihydroxycyclohexa-2,4-diene-1-carboxylate + NADP+ (R05622, EC 1.14.12.10). Catalysed by benzoate/toluate 1,2-dioxygenase subunit alpha: benA; benzoate/toluate 1,2-dioxygenase subunit beta: benB; benzoate/toluate 1,2-dioxygenase reductase component: benC.
L-Citrulline <=> L-Arginine. L-Arginine + H2O <=> L-Citrulline + Ammonia (R00552, EC 3.5.3.6). Catalysed by arginine deiminase: arcA (QNA09_04760).
4-Guanidinobutanamide <=> 4-Guanidinobutanoate. 4-Guanidinobutanamide + H2O <=> 4-Guanidinobutanoate + Ammonia (R03180, EC 3.5.1.4). Catalysed by amidase: QNA09_13695, QNA09_14150, QNA09_21595.
Indole <=> L-Tryptophan. L-Serine + Indole <=> L-Tryptophan + H2O (R00674, EC 4.2.1.20). Catalysed by tryptophan synthase alpha chain: trpA; tryptophan synthase beta chain: trpB; tryptophan synthase beta chain: QNA09_06400.
3-Dehydroshikimate <=> Shikimate. Shikimate + NAD+ <=> 3-Dehydroshikimate + NADH + H+ (R06847, EC 1.1.1.24). Catalysed by quinate/shikimate dehydrogenase (NAD+): QNA09_08485, QNA09_22350.
Pyridoxal phosphate <=> Pyridoxamine phosphate. Pyridoxamine phosphate + H2O + Oxygen <=> Pyridoxal phosphate + Ammonia + Hydrogen peroxide (R00277, EC 1.4.3.5). Catalysed by pyridoxamine 5'-phosphate oxidase: pdxH.
Pyridoxamine phosphate <=> Pyridoxamine. ATP + Pyridoxamine <=> ADP + Pyridoxamine phosphate (R02493, EC 2.7.1.35). Catalysed by pyridoxine kinase: thiD.
D-Gluconic acid <=> 6-Phospho-D-gluconate. ATP + D-Gluconic acid <=> ADP + 6-Phospho-D-gluconate (R01737, EC 2.7.1.12). Catalysed by gluconokinase: QNA09_14345.
O-Phospho-L-serine <=> L-Cysteine. O-Phospho-L-serine + Hydrogen sulfide <=> L-Cysteine + Orthophosphate (R07274, EC 2.5.1.47). Catalysed by cysteine synthase: QNA09_16790, cysK.
O-Phospho-L-serine <=> S-Sulfo-L-cysteine. O-Phospho-L-serine + Thiosulfate <=> S-Sulfo-L-cysteine + Orthophosphate (R12092, EC 2.8.5.1). Catalysed by S-sulfo-L-cysteine synthase (3-phospho-L-serine-dependent): QNA09_19440, QNA09_20565, QNA09_24755.
Thiamine <=> 5-(2-Hydroxyethyl)-4-methylthiazole + 4-Amino-5-hydroxymethyl-2-methylpyrimidine. Thiamine + H2O <=> 4-Amino-5-hydroxymethyl-2-methylpyrimidine + 5-(2-Hydroxyethyl)-4-methylthiazole + H+ (R02133, EC 3.5.99.2). Catalysed by thiaminase (transcriptional activator TenA): QNA09_07340.
4-Amino-5-aminomethyl-2-methylpyrimidine <=> 4-Amino-5-hydroxymethyl-2-methylpyrimidine. 4-Amino-5-aminomethyl-2-methylpyrimidine + H2O <=> 4-Amino-5-hydroxymethyl-2-methylpyrimidine + Ammonia (R09993, EC 3.5.99.2). Catalysed by thiaminase (transcriptional activator TenA): QNA09_07340.
Androstenedione <=> Androsta-1,4-diene-3,17-dione. Androstenedione + Acceptor <=> Androsta-1,4-diene-3,17-dione + Reduced acceptor (R09884, EC 1.3.99.4). Catalysed by 3-oxosteroid 1-dehydrogenase: kstD (QNA09_01450), QNA09_01680, QNA09_18250.
Androsta-1,4-diene-3,17-dione <=> 9alpha-Hydroxyandrosta-1,4-diene-3,17-dione. Androsta-1,4-diene-3,17-dione + 2 Reduced ferredoxin + 2 H+ + Oxygen <=> 9alpha-Hydroxyandrosta-1,4-diene-3,17-dione + 2 Oxidized ferredoxin + H2O (R09860, EC 1.14.15.30). Catalysed by 3-ketosteroid 9alpha-monooxygenase subunit A: QNA09_01510, QNA09_18255, QNA09_18700, QNA09_19320; 3-ketosteroid 9alpha-monooxygenase subunit B: QNA09_16300.
3-Hydroxy-9,10-secoandrosta-1,3,5(10)-triene-9,17-dione <=> 3,4-Dihydroxy-9,10-secoandrosta-1,3,5(10)-triene-9,17-dione. 3-Hydroxy-9,10-secoandrosta-1,3,5(10)-triene-9,17-dione + Reduced FMN + Oxygen <=> 3,4-Dihydroxy-9,10-secoandrosta-1,3,5(10)-triene-9,17-dione + FMN + H2O (R09819, EC 1.14.14.12). Catalysed by 3-hydroxy-9,10-secoandrosta-1,3,5(10)-triene-9,17-dione monooxygenase: QNA09_01515, QNA09_18260, QNA09_19315, QNA09_19345; 3-hydroxy-9,10-secoandrosta-1,3,5(10)-triene-9,17-dione monooxygenase reductase component: QNA09_01530, QNA09_18290, QNA09_19370.
3,4-Dihydroxy-9,10-secoandrosta-1,3,5(10)-triene-9,17-dione <=> 3-Hydroxy-5,9,17-trioxo-4,5:9,10-disecoandrosta-1(10),2-dien-4-oate. 3,4-Dihydroxy-9,10-secoandrosta-1,3,5(10)-triene-9,17-dione + Oxygen <=> 3-Hydroxy-5,9,17-trioxo-4,5:9,10-disecoandrosta-1(10),2-dien-4-oate (R04597, EC 1.13.11.25). Catalysed by 3,4-dihydroxy-9,10-secoandrosta-1,3,5(10)-triene-9,17-dione 4,5-dioxygenase: QNA09_01525, QNA09_06855, bphC (QNA09_18265), bphC (QNA09_19340).
3-Hydroxy-5,9,17-trioxo-4,5:9,10-disecoandrosta-1(10),2-dien-4-oate <=> 3-[(3aS,4S,7aS)-7a-Methyl-1,5-dioxo-octahydro-1H-inden-4-yl]propanoate. 3-Hydroxy-5,9,17-trioxo-4,5:9,10-disecoandrosta-1(10),2-dien-4-oate + H2O <=> 3-[(3aS,4S,7aS)-7a-Methyl-1,5-dioxo-octahydro-1H-inden-4-yl]propanoate + (2Z,4Z)-2-Hydroxyhexa-2,4-dienoate (R09883, EC 3.7.1.17). Catalysed by 4,5:9,10-diseco-3-hydroxy-5,9,17-trioxoandrosta-1(10),2-diene-4-oate hydrolase: QNA09_01520.
3-[(3aS,4S,7aS)-7a-Methyl-1,5-dioxo-octahydro-1H-inden-4-yl]propanoate <=> 3-[(3aS,4S,7aS)-7a-Methyl-1,5-dioxo-octahydro-1H-inden-4-yl]propanoyl-CoA. ATP + 3-[(3aS,4S,7aS)-7a-Methyl-1,5-dioxo-octahydro-1H-inden-4-yl]propanoate + CoA <=> AMP + Diphosphate + 3-[(3aS,4S,7aS)-7a-Methyl-1,5-dioxo-octahydro-1H-inden-4-yl]propanoyl-CoA (R10769, EC 6.2.1.41). Catalysed by HIP---CoA ligase: QNA09_01580.
Thymine <=> Thymidine. Thymidine + Orthophosphate <=> Thymine + 2-Deoxy-D-ribose 1-phosphate (R01570, EC 2.4.2.4). Catalysed by thymidine phosphorylase: QNA09_15240.
dTTP <=> dTMP. dTTP + H2O <=> dTMP + Diphosphate (R11323, EC 3.6.1.9, 3.6.1.-). Catalysed by nucleoside triphosphate diphosphatase: QNA09_05050; nucleoside triphosphate pyrophosphatase: QNA09_14945.
Thymidine <=> dTMP. dTMP + H2O <=> Thymidine + Orthophosphate (R01569, EC 3.1.3.5). Catalysed by 5'-nucleotidase: QNA09_25750; 5'-nucleotidase: QNA09_17855; 5'/3'-nucleotidase: QNA09_17285.
7,8-Diaminononanoate <=> 8-Amino-7-(carboxyamino)nonanoate. 7,8-Diaminononanoate + CO2 <=> 8-Amino-7-(carboxyamino)nonanoate (R12933, EC 6.3.3.3). Catalysed by dethiobiotin synthetase: bioD.
3-Hydroxypimeloyl-CoA <=> 3-Oxopimeloyl-CoA. 3-Hydroxypimeloyl-CoA + NAD+ <=> 3-Oxopimeloyl-CoA + NADH + H+ (R05305, EC 1.1.1.35). Catalysed by 3-hydroxyacyl-CoA dehydrogenase / enoyl-CoA hydratase / 3-hydroxybutyryl-CoA epimerase: QNA09_26295, QNA09_28145, QNA09_29050.
3-Oxopimeloyl-CoA <=> Glutaryl-CoA. 3-Oxopimeloyl-CoA + CoA <=> Glutaryl-CoA + Acetyl-CoA (R05586, EC 2.3.1.16). Catalysed by acetyl-CoA acyltransferase: QNA09_01600, QNA09_01670, QNA09_02690, QNA09_07480, QNA09_09870, QNA09_19295, QNA09_19305, QNA09_21915, QNA09_22300, QNA09_25140, QNA09_29065.
Biotin <=> Biotinyl-5'-AMP. ATP + Biotin <=> Diphosphate + Biotinyl-5'-AMP (R01074, EC 6.3.4.15). Catalysed by BirA family transcriptional regulator, biotin operon repressor / biotin---[acetyl-CoA-carboxylase] ligase: QNA09_14930.
Biotinyl-5'-AMP <=> Holo-[carboxylase]. Biotinyl-5'-AMP + Apo-[carboxylase] <=> AMP + Holo-[carboxylase] (R05145, EC 6.3.4.15). Catalysed by BirA family transcriptional regulator, biotin operon repressor / biotin---[acetyl-CoA-carboxylase] ligase: QNA09_14930.
Urea <=> Urea-1-carboxylate. ATP + Urea + HCO3- <=> ADP + Orthophosphate + Urea-1-carboxylate (R00774, EC 6.3.4.6). Catalysed by urea/guanidine carboxylase: QNA09_10185, uca (QNA09_17460).
Urea-1-carboxylate <=> CO2. Urea-1-carboxylate + H2O <=> 2 CO2 + 2 Ammonia (R00005, EC 3.5.1.54). Catalysed by allophanate hydrolase: atzF (QNA09_17465).
HCO3- <=> CO2. HCO3- + H+ <=> CO2 + H2O (R10092, EC 4.2.1.1). Catalysed by carbonic anhydrase: QNA09_01075.
ADP-glucose <=> alpha-Maltose 1-phosphate. ADP-glucose + D-Glucose 1-phosphate <=> ADP + alpha-Maltose 1-phosphate (R11530, EC 2.4.1.342). Catalysed by alpha-maltose-1-phosphate synthase: glgA (QNA09_06105).
alpha-Maltose 1-phosphate <=> Amylose. alpha-Maltose 1-phosphate + Amylose(n) <=> Orthophosphate + Amylose(n+2) (R09994, EC 2.4.99.16). Catalysed by starch synthase (maltosyl-transferring): QNA09_07830.
Starch <=> Dextrin. Starch <=> Dextrin + Maltose (R02112, EC 3.2.1.1). Catalysed by maltose alpha-D-glucosyltransferase / alpha-amylase: treS (QNA09_03720).
Maltodextrin <=> Maltose. Maltodextrin + H2O <=> Maltose (R11262, EC 3.2.1.1). Catalysed by maltose alpha-D-glucosyltransferase / alpha-amylase: treS.
Maltose <=> D-Glucose. Maltose + H2O <=> 2 D-Glucose (R00028, EC 3.2.1.20). Catalysed by alpha-glucosidase: QNA09_08350.
Maltose <=> alpha,alpha-Trehalose (R01557, EC 5.4.99.16). Catalysed by maltose alpha-D-glucosyltransferase / alpha-amylase: treS.
Maltose <=> D-Glucose. Amylose + n D-Glucose <=> n Maltose (R05196, EC 2.4.1.25). Catalysed by 4-alpha-glucanotransferase: malQ.
Maltose <=> alpha-Maltose 1-phosphate. ATP + Maltose <=> ADP + alpha-Maltose 1-phosphate (R09945, EC 2.7.1.175). Catalysed by maltokinase: QNA09_03715.
4a-Hydroxytetrahydrobiopterin <=> Dihydrobiopterin. 4a-Hydroxytetrahydrobiopterin <=> Dihydrobiopterin + H2O (R04734, EC 4.2.1.96). Catalysed by 4a-hydroxytetrahydrobiopterin dehydratase: QNA09_05935.
Tetrahydrobiopterin <=> 7,8-Dihydrobiopterin. Tetrahydrobiopterin + NADP+ <=> 7,8-Dihydrobiopterin + NADPH + H+ (R11765, EC 1.5.1.3). Catalysed by dihydrofolate reductase: QNA09_04415, QNA09_27920.
Naringenin <=> Naringenin 7-O-beta-D-glucoside. Naringenin 7-O-beta-D-glucoside + H2O <=> Naringenin + beta-D-Glucose (R13081, EC 3.2.1.21). Catalysed by beta-glucosidase: QNA09_12675.
Tyramine <=> 4-Hydroxyphenylacetaldehyde. Tyramine + H2O + Oxygen <=> 4-Hydroxyphenylacetaldehyde + Ammonia + Hydrogen peroxide (R02382, EC 1.4.3.21). Catalysed by primary-amine oxidase: QNA09_26235.
1,3-Diaminopropane <=> 3-Aminopropanal. 1,3-Diaminopropane + Oxygen + H2O <=> 3-Aminopropanal + Ammonia + Hydrogen peroxide (R03139, EC 1.4.3.21). Catalysed by primary-amine oxidase: QNA09_26235.
Ectoine <=> 5-Hydroxyectoine. Ectoine + 2-Oxoglutarate + Oxygen <=> 5-Hydroxyectoine + Succinate + CO2 (R08050, EC 1.14.11.55). Catalysed by ectoine hydroxylase: thpD (QNA09_03735).
(S)-4-Hydroxymandelonitrile <=> Dhurrin. Dhurrin + H2O <=> (S)-4-Hydroxymandelonitrile + beta-D-Glucose (R10035, EC 3.2.1.21). Catalysed by beta-glucosidase: QNA09_12675.
Reduced FMN <=> FMN. Reduced FMN + NADP+ <=> FMN + NADPH + H+ (R05706, EC 1.5.1.38). Catalysed by FMN reductase: QNA09_07115, QNA09_22840.
Reduced FMN <=> Dimethylbenzimidazole. Reduced FMN + Oxygen <=> Dimethylbenzimidazole + D-Erythrose 4-phosphate + H2O (R09083, EC 1.13.11.79). Catalysed by 5,6-dimethylbenzimidazole synthase: bluB (QNA09_03130).
Methylamine <=> Formaldehyde. Methylamine + H2O + 2 Amicyanin <=> Formaldehyde + Ammonia + 2 Reduced amicyanin + 2 H+ (R00606, EC 1.4.9.1). Catalysed by methylamine dehydrogenase light chain: QNA09_03095.
Formaldehyde <=> Formate. 2 Formaldehyde + H2O <=> Formate + Methanol (R00614, EC 1.2.98.1). Catalysed by formaldehyde dismutase / methanol dehydrogenase: mdo (QNA09_16295).
S-(Hydroxymethyl)glutathione <=> S-Formylglutathione. S-(Hydroxymethyl)glutathione + NAD+ <=> S-Formylglutathione + NADH + H+ (R06983, EC 1.1.1.284). Catalysed by S-(hydroxymethyl)glutathione dehydrogenase / alcohol dehydrogenase: QNA09_13585.
Methylamine <=> N-Methyl-L-glutamate. Methylamine + L-Glutamate <=> Ammonia + N-Methyl-L-glutamate (R01586, EC 2.1.1.21). Catalysed by methylamine---glutamate N-methyltransferase subunit A: QNA09_08530; methylamine---glutamate N-methyltransferase subunit B: QNA09_08525; methylamine---glutamate N-methyltransferase subunit C: QNA09_08520.
Methyl acetate <=> Acetate. Methyl acetate + H2O <=> Acetate + Methanol (R10705, EC 3.1.1.114). Catalysed by methyl acetate hydrolase: QNA09_17025.
Dopamine <=> 3,4-Dihydroxyphenylacetaldehyde. Dopamine + H2O + Oxygen <=> 3,4-Dihydroxyphenylacetaldehyde + Ammonia + Hydrogen peroxide (R04300, EC 1.4.3.21). Catalysed by primary-amine oxidase: QNA09_26235.
5-Oxoproline <=> L-Glutamate. ATP + 5-Oxoproline + 2 H2O <=> ADP + Orthophosphate + L-Glutamate (R00251, EC 3.5.2.9). Catalysed by 5-oxoprolinase (ATP-hydrolysing): QNA09_01245.
Propanoate <=> Propanoyl-CoA. ATP + Propanoate + CoA <=> ADP + Orthophosphate + Propanoyl-CoA (R00920, EC 6.2.1.13). Catalysed by acetate---CoA ligase (ADP-forming): QNA09_28015.
Propanoate <=> Propanoyl-CoA. ATP + Propanoate + CoA <=> AMP + Diphosphate + Propanoyl-CoA (R00925, EC 6.2.1.1, 6.2.1.17). Catalysed by acetyl-CoA synthetase: QNA09_02665, QNA09_09095, acsA, acs; propionyl-CoA synthetase: QNA09_04050.
Propanoate <=> Propanoyl phosphate. ATP + Propanoate <=> ADP + Propanoyl phosphate (R01353, EC 2.7.2.1). Catalysed by acetate kinase: QNA09_17770.
D-Tagatose 6-phosphate <=> D-Tagatose 1,6-bisphosphate. D-Tagatose 6-phosphate + ATP <=> D-Tagatose 1,6-bisphosphate + ADP (R03236, EC 2.7.1.11). Catalysed by 6-phosphofructokinase 2: QNA09_10715; ATP-dependent phosphofructokinase / diphosphate-dependent phosphofructokinase: QNA09_14050.
D-Tagatose 6-phosphate <=> D-Tagatose 1,6-bisphosphate. CTP + D-Tagatose 6-phosphate <=> CDP + D-Tagatose 1,6-bisphosphate (R03237, EC 2.7.1.11). Catalysed by 6-phosphofructokinase 2: QNA09_10715.
D-Tagatose 6-phosphate <=> D-Tagatose 1,6-bisphosphate. UTP + D-Tagatose 6-phosphate <=> UDP + D-Tagatose 1,6-bisphosphate (R03238, EC 2.7.1.11). Catalysed by 6-phosphofructokinase 2: QNA09_10715.
D-Tagatose 6-phosphate <=> D-Tagatose 1,6-bisphosphate. ITP + D-Tagatose 6-phosphate <=> IDP + D-Tagatose 1,6-bisphosphate (R03239, EC 2.7.1.11). Catalysed by 6-phosphofructokinase 2: QNA09_10715.
myo-Inositol 4-phosphate <=> myo-Inositol. myo-Inositol 4-phosphate + H2O <=> myo-Inositol + Orthophosphate (R01186, EC 3.1.3.25). Catalysed by myo-inositol-1(or 4)-monophosphatase: QNA09_09770, QNA09_12610.
Agmatine <=> N-Carbamoylputrescine. Agmatine + H2O <=> N-Carbamoylputrescine + Ammonia (R01416, EC 3.5.3.12). Catalysed by agmatine deiminase: QNA09_19185.
N-Carbamoylputrescine <=> Putrescine. N-Carbamoylputrescine + H2O <=> Putrescine + CO2 + Ammonia (R01152, EC 3.5.1.53). Catalysed by N-carbamoylputrescine amidase: QNA09_07080, QNA09_19180.
Putrescine <=> 4-Aminobutyraldehyde. Putrescine + Oxygen + H2O <=> 4-Aminobutyraldehyde + Ammonia + Hydrogen peroxide (R01151, EC 1.4.3.10). Catalysed by putrescine oxidase: QNA09_19155.
4-Aminobutyraldehyde <=> 4-Aminobutanoate. 4-Aminobutyraldehyde + NADP+ + H2O <=> 4-Aminobutanoate + NADPH + H+ (R01986, EC 1.2.1.3). Catalysed by aldehyde dehydrogenase (NAD+): QNA09_02605, QNA09_03500, QNA09_07245, QNA09_12120, QNA09_19875, QNA09_21675, QNA09_21850.
4-Aminobutyraldehyde <=> 4-Aminobutanoate. 4-Aminobutyraldehyde + NAD+ + H2O <=> 4-Aminobutanoate + NADH + H+ (R02549, EC 1.2.1.3). Catalysed by aldehyde dehydrogenase (NAD+): QNA09_02605, QNA09_03500, QNA09_07245, QNA09_12120, QNA09_19875, QNA09_21675, QNA09_21850.
N-Methylputrescine <=> 1-Methylpyrrolinium. N-Methylputrescine + Oxygen + H+ <=> 1-Methylpyrrolinium + Hydrogen peroxide + Ammonia (R04027, EC 1.4.3.21). Catalysed by primary-amine oxidase: QNA09_26235.
Putrescine <=> 4-Aminobutyraldehyde. Putrescine + 2-Oxoglutarate <=> 4-Aminobutyraldehyde + L-Glutamate (R01155, EC 2.6.1.82). Catalysed by putrescine aminotransferase: QNA09_01175.
Putrescine <=> 4-Aminobutyraldehyde. Putrescine + Pyruvate <=> 4-Aminobutyraldehyde + L-Alanine (R08714, EC 2.6.1.113). Catalysed by putrescine---pyruvate transaminase: QNA09_09620.
3,4-Dihydroxymandelaldehyde <=> 3,4-Dihydroxyphenylethyleneglycol. 3,4-Dihydroxyphenylethyleneglycol + NAD+ <=> 3,4-Dihydroxymandelaldehyde + NADH + H+ (R04880, EC 1.1.1.1). Catalysed by S-(hydroxymethyl)glutathione dehydrogenase / alcohol dehydrogenase: QNA09_13585; acetaldehyde dehydrogenase / alcohol dehydrogenase: adhE; alcohol dehydrogenase, propanol-preferring: QNA09_03610, QNA09_15270.
Creatinine <=> N-Methylhydantoin. Creatinine + H2O <=> N-Methylhydantoin + Ammonia (R02922, EC 3.5.4.21). Catalysed by cytosine/creatinine deaminase: QNA09_10305.
N-Methylhydantoin <=> N-Carbamoylsarcosine. ATP + N-Methylhydantoin + 2 H2O <=> ADP + Orthophosphate + N-Carbamoylsarcosine (R03187, EC 3.5.2.14). Catalysed by N-methylhydantoinase A: QNA09_17835, QNA09_23210; N-methylhydantoinase B: QNA09_23205.
L-Glutamate 5-semialdehyde <=> L-Glutamate. L-Glutamate 5-semialdehyde + NAD+ + H2O <=> L-Glutamate + NADH + H+ (R00245, EC 1.2.1.88). Catalysed by 1-pyrroline-5-carboxylate dehydrogenase: pruA.
3'-Phosphoadenylyl sulfate <=> Adenylyl sulfate. 3'-Phosphoadenylyl sulfate + H2O <=> Adenylyl sulfate + Orthophosphate (R00508, EC 3.1.3.7). Catalysed by 3'(2'), 5'-bisphosphate nucleotidase: QNA09_07590; bifunctional oligoribonuclease and PAP phosphatase NrnA: QNA09_09200.
UDP-L-arabinose <=> UDP-L-arabinofuranose (R09009, EC 5.4.99.9). Catalysed by UDP-galactopyranose mutase: glf.
sn-Glycerol 3-phosphate <=> Glycerol. sn-Glycerol 3-phosphate + H2O <=> Glycerol + Orthophosphate (R00841, EC 3.1.3.21). Catalysed by glycerol-1-phosphatase: QNA09_11850.
sn-Glycerol 3-phosphate <=> Glycerone phosphate. sn-Glycerol 3-phosphate + NAD+ <=> Glycerone phosphate + NADH + H+ (R00842, EC 1.1.1.94). Catalysed by glycerol-3-phosphate dehydrogenase (NAD(P)+): QNA09_13905, QNA09_21560.
sn-Glycerol 3-phosphate <=> Glycerone phosphate. sn-Glycerol 3-phosphate + NADP+ <=> Glycerone phosphate + NADPH + H+ (R00844, EC 1.1.1.94). Catalysed by glycerol-3-phosphate dehydrogenase (NAD(P)+): QNA09_13905, QNA09_21560.
sn-Glycerol 3-phosphate <=> Glycerol. ATP + Glycerol <=> ADP + sn-Glycerol 3-phosphate (R00847, EC 2.7.1.30). Catalysed by glycerol kinase: glpK (QNA09_15100).
sn-Glycerol 3-phosphate <=> Glycerone phosphate. sn-Glycerol 3-phosphate + FAD <=> Glycerone phosphate + FADH2 (R00848, EC 1.1.5.3). Catalysed by glycerol-3-phosphate dehydrogenase: QNA09_09465, glpD (QNA09_15095).
Acylglycerone phosphate <=> O-Alkylglycerone phosphate. Acylglycerone phosphate + Long-chain alcohol <=> O-Alkylglycerone phosphate + Long-chain acid anion (R04311, EC 2.5.1.26). Catalysed by alkyldihydroxyacetonephosphate synthase: QNA09_05610, QNA09_09455.
1,2-Diacyl-sn-glycerol <=> Phosphatidate. ATP + 1,2-Diacyl-sn-glycerol <=> ADP + Phosphatidate (R02240, EC 2.7.1.107). Catalysed by diacylglycerol kinase (ATP): QNA09_09450.
Taurocholate <=> Cholic acid. Taurocholate + H2O <=> Cholic acid + Taurine (R02797, EC 3.5.1.24). Catalysed by choloylglycine hydrolase: bsh (QNA09_18620).
Glycocholate <=> Cholic acid. Glycocholate + H2O <=> Cholic acid + Glycine (R05835, EC 3.5.1.24). Catalysed by choloylglycine hydrolase: bsh.
Ethanolamine <=> Acetaldehyde. Ethanolamine <=> Acetaldehyde + Ammonia (R00749, EC 4.3.1.7). Catalysed by ethanolamine ammonia-lyase large subunit: QNA09_15990; ethanolamine ammonia-lyase small subunit: eutC (QNA09_15985).
CDP-diacylglycerol <=> Phosphatidylglycerophosphate. CDP-diacylglycerol + sn-Glycerol 3-phosphate <=> CMP + Phosphatidylglycerophosphate (R01801, EC 2.7.8.5). Catalysed by CDP-diacylglycerol---glycerol-3-phosphate 3-phosphatidyltransferase: pgsA (QNA09_09390).
CDP-diacylglycerol + Phosphatidylglycerol <=> Cardiolipin. Phosphatidylglycerol + CDP-diacylglycerol <=> Cardiolipin + CMP (R02030, EC 2.7.8.41). Catalysed by cardiolipin synthase (CMP-forming): QNA09_11735.
D-Glucose 6-phosphate <=> D-Glucose. ATP + D-Glucose <=> ADP + D-Glucose 6-phosphate (R00299, EC 2.7.1.2). Catalysed by glucokinase: QNA09_13165, QNA09_19855, QNA09_22505.
D-Glucose 6-phosphate <=> D-Fructose 6-phosphate (R00771, EC 5.3.1.9). Catalysed by glucose-6-phosphate isomerase: pgi.
D-Glucose 6-phosphate <=> 1D-myo-Inositol 3-phosphate (R07324, EC 5.5.1.4). Catalysed by myo-inositol-1-phosphate synthase: QNA09_22995.
Glutathione <=> Cys-Gly. Glutathione + H2O <=> Cys-Gly + L-Glutamate (R00494, EC 3.4.19.13). Catalysed by gamma-glutamyltranspeptidase / glutathione hydrolase: ggt (QNA09_22890).
Cys-Gly <=> Glycine + L-Cysteine. Cys-Gly + H2O <=> L-Cysteine + Glycine (R00899, EC 3.4.11.1, 3.4.11.2). Catalysed by leucyl aminopeptidase: QNA09_13320; aminopeptidase N: pepN (QNA09_08375), pepN (QNA09_12585).
Glutathione <=> (5-L-Glutamyl)-L-amino acid. Glutathione + L-Amino acid <=> Cys-Gly + (5-L-Glutamyl)-L-amino acid (R01262, EC 2.3.2.2). Catalysed by gamma-glutamyltranspeptidase / glutathione hydrolase: ggt.
R-S-Glutathione <=> R-S-Cysteinylglycine. R-S-Glutathione + H2O <=> R-S-Cysteinylglycine + L-Glutamate (R03916, EC 2.3.2.2). Catalysed by gamma-glutamyltranspeptidase / glutathione hydrolase: ggt.
R-S-Cysteinylglycine <=> S-Substituted L-cysteine. R-S-Cysteinylglycine + H2O <=> S-Substituted L-cysteine + Glycine (R04951, EC 3.4.11.1, 3.4.11.2). Catalysed by leucyl aminopeptidase: QNA09_13320; aminopeptidase N: pepN.
Glutathione disulfide <=> Glutathione. Hydrogen peroxide + 2 Glutathione <=> Glutathione disulfide + 2 H2O (R00274, EC 1.11.1.9). Catalysed by glutathione peroxidase: QNA09_03125.
L-Fuculose 1-phosphate <=> Glycerone phosphate. L-Fuculose 1-phosphate <=> Glycerone phosphate + (S)-Lactaldehyde (R02262, EC 4.1.2.17). Catalysed by L-fuculose-phosphate aldolase: QNA09_02535.
Nitroalkane <=> Nitrite. Ethylnitronate + Oxygen + Reduced FMN <=> Acetaldehyde + Nitrite + FMN + H2O (R00025, EC 1.13.12.16). Catalysed by nitronate monooxygenase: QNA09_13815, QNA09_25190.
Peptide <=> L-Proline. Peptide + H2O <=> L-Proline + Peptide (R00135, EC 3.4.11.5). Catalysed by proline iminopeptidase: pip (QNA09_13430).
4-Hydroxy-2-oxoglutarate <=> Glyoxylate. 4-Hydroxy-2-oxoglutarate <=> Pyruvate + Glyoxylate (R00470, EC 4.1.3.42). Catalysed by 2-dehydro-3-deoxyphosphogluconate aldolase / (4S)-4-hydroxy-2-oxoglutarate aldolase: eda.
